# Cardiolipin Biosynthesis CL(12:0/i-13:0/a-21:0/25:0) (SMP0193349)

Organism: Homo sapiens
Category: Metabolite Pathway / Metabolic

## Description
Cardiolipin (CL) is an important component of the inner mitochondrial membrane where it constitutes about 20% of the total lipid composition. It is essential for the optimal function of numerous enzymes that are involved in mitochondrial energy metabolism (Wikipedia). Cardiolipin biosynthesis occurs mainly in the mitochondria, but there also exists an alternative synthesis route for CDP-diacylglycerol that takes place in the endoplasmic reticulum. This second route may supplement this pathway. All membrane-localized enzymes are coloured dark green in the image. First, dihydroxyacetone phosphate (or glycerone phosphate) from glycolysis is used by the cytosolic enzyme glycerol-3-phosphate dehydrogenase [NAD(+)] to synthesize sn-glycerol 3-phosphate. Second, the mitochondrial outer membrane enzyme glycerol-3-phosphate acyltransferase esterifies an acyl-group to the sn-1 position of sn-glycerol 3-phosphate to form 1-acyl-sn-glycerol 3-phosphate (lysophosphatidic acid or LPA). Third, the enzyme 1-acyl-sn-glycerol-3-phosphate acyltransferase converts LPA into phosphatidic acid (PA or 1,2-diacyl-sn-glycerol 3-phosphate) by esterifying an acyl-group to the sn-2 position of the glycerol backbone. PA is then transferred to the inner mitochondrial membrane to continue cardiolipin synthesis. Fourth, magnesium-dependent phosphatidate cytidylyltransferase catalyzes the conversion of PA into CDP-diacylglycerol. Fifth, CDP-diacylglycerol--glycerol-3-phosphate 3-phosphatidyltransferase synthesizes phosphatidylglycerophosphate (PGP). Sixth, phosphatidylglycerophosphatase and protein-tyrosine phosphatase dephosphorylates PGP to form phosphatidylglycerol (PG). Last, cardiolipin synthase catalyzes the synthesis of cardiolipin by transferring a phosphatidyl group from a second CDP-diacylglycerol to PG. It requires a divalent metal cation cofactor.

## References
PMID 16678169, PMID 21173190, PMID 22409430, PMID 18238778, PMID 16460752, PMID 24549054, PMID 7772607, PMID 14702039, PMID 17974005